Ubiquinone and other terpenoid-quinone biosynthesis in Brevibacterium ravenspurgense
Subsystem of 479117.4 (emmamglass/ProbioticsAndWomensHealth), a genome-scale metabolic model of Brevibacterium ravenspurgense. It holds 16 reactions and 17 genes.
The model file names no subsystems; reactions are grouped by the subsystem or pathway that their identifiers have in BiGG, VMH, KEGG or MetaCyc, so a group may be only a fragment of its pathway.
Identifiers like bri:FDF13_00680 are KEGG genes, often of other species, which seem to stand in for this genome's matching genes.

reaction | equation | compartment | EC | gene rule | PMID
rxn19940_c: Menf | Chorismate <-> Isochorismate | cytosol | 5.4.4.2, 5.4.99.6 | bri:FDF13_00680 | -
rxn17648_c: Sephchc Synthase | 2-Oxoglutarate + H+ + Isochorismate -> CO2 + 2-Succinyl-5-enolpyruvyl-6-hydroxy-3-cyclohexene-1-carboxylate | cytosol | 2.2.1.9 | bri:FDF13_00685 | -
rxn25492_c: 5-Enolpyruvoyl-6-Hydroxy-2-Succinylcyclohex-3-Ene-1-Carboxylate Pyruvate-Lyase [(1R,6R)-6-Hydroxy-2-Succinylcyclohexa-2,4-Diene-1-Carboxylate-Forming] | 2-Succinyl-5-enolpyruvyl-6-hydroxy-3-cyclohexene-1-carboxylate -> SHCHC + Pyruvate | cytosol | 4.2.99.20 | cpc:Cpar_0358 | -
rxn20471_c: (1R,6R)-6-hydroxy-2-succinylcyclohexa-2,4-diene-1-carboxylate hydrolyase (2-succinylbenzoate-forming) | SHCHC -> H2O + Succinylbenzoate | cytosol | 4.2.1.113 | bri:FDF13_00695 | -
rxn02831_c: O-Succinylbenzoate:CoA ligase (AMP-forming) | Succinylbenzoate + ATP + CoA -> Succinylbenzoyl-CoA + PPi + AMP + H+ | cytosol | 6.2.1.26 | bri:FDF13_00705 | -
rxn32673_c: Naphthoate Synthase | Succinylbenzoyl-CoA + H+ <-> 1,4-Dihydroxy-2-naphthoyl-CoA + H2O | cytosol | 4.1.3.36 | cef:CE2780 or bly:A2T55_05595 | -
rxn25494_c: 1,4-dihydroxy-2-naphthoyl-CoA hydrolase | H2O + 1,4-Dihydroxy-2-naphthoyl-CoA -> 1-4-Dihydroxy-2-naphthoate + CoA + H+ | cytosol | 3.1.2.28 | blut:EW640_03010 | -
rxn04673_c: rxn04673 | 1-4-Dihydroxy-2-naphthoate + Phytyl diphosphate -> Demethylphylloquinone + CO2 + PPi + 2 H+ | cytosol | 2.5.1.- | blut:EW640_14065 | -
rxn04674_c: rxn04674 | Demethylphylloquinone + S-Adenosyl-L-methionine -> Vitamin K1 + S-Adenosyl-homocysteine + H+ | cytosol | 2.1.1.163 | blut:EW640_14125 or cfl:Cfla_3576 | -
rxn15783_c: R08774 | 2-Polyprenyl-6-methoxy-1,4-benzoquinone + S-Adenosyl-L-methionine <-> 2-Polyprenyl-3-methyl-6-methoxy-1,4-benzoquinone + S-Adenosyl-homocysteine + H+ | cytosol | 2.1.1.201 | blut:EW640_14125 or cfl:Cfla_3576 | -
rxn06831_c: S-Adenosyl-L-Methione:Demethylmenaquinone Methyltransferase | 2dmmq7 + S-Adenosyl-L-methionine <-> S-Adenosyl-homocysteine + H+ + mql7 | cytosol | 2.1.1.163 | blut:EW640_14125 or cfl:Cfla_3576 | -
rxn16584_c: S-adenosyl-L-methione:demethylmenaquinol methyltransferase | Demethylmenaquinol + S-Adenosyl-L-methionine <-> S-Adenosyl-homocysteine + H+ + Menaquinol | cytosol | 2.1.1.163 | blut:EW640_14125 or cfl:Cfla_3576 | -
rxn11156_c: Nadh:Menaquinone Oxidoreductase | mql7 + NADH + H+ <-> Menaquinol + NAD | cytosol | 1.6.5.2 | cih:ATE47_03145 or dly:Dehly_1023 | -
rxn37937_c: Tyrosine Transaminase | L-Tyrosine + 2-Oxoglutarate <-> L-Glutamate + p-hydroxyphenylpyruvate | cytosol | 2.6.1.1, 2.6.1.5, 2.6.1.57 | frp:AX769_14230 or blut:EW640_13085 or blm:BLLJ_1744 | -
rxn15754_c: R08588 | Dehypoxanthine futalosine -> Cyclic de-hypoxanthine futalosine + 2 H+ | cytosol | 1.21.-.- | tts:Ththe16_1102 | -
rxn03397_c | 2-Octaprenyl-6-methoxy-1,4-benzoquinone + S-Adenosyl-L-methionine -> 2-Octaprenyl-3-methyl-6-methoxy-1,4-benzoquinone + S-Adenosyl-homocysteine + H+ | cytosol | 2.1.1.201 | blut:EW640_14125 or cfl:Cfla_3576 | -

Genes: bri:FDF13_00680, cpc:Cpar_0358, cef:CE2780, bly:A2T55_05595, bri:FDF13_00705, bri:FDF13_00685, cih:ATE47_03145, dly:Dehly_1023, frp:AX769_14230, blut:EW640_13085, blm:BLLJ_1744, tts:Ththe16_1102, blut:EW640_14125, cfl:Cfla_3576, bri:FDF13_00695, blut:EW640_03010, blut:EW640_14065